Reactions with no subsystem in an organism or community that the file does not name (part 6 of 7)
Subsystem of organ_specific_metabolic_network_Muscle_Skeletal (cfoguet/cobrafunctions), a genome-scale metabolic model of an organism or community that the file does not name. It holds 1402 reactions and 996 genes.

1034. "Fatty Acid Beta Oxidation (C12:2->C10:1), Peroxisomal"
   "2,6-Dodecadienoyl Coenzyme A" + CoA + H2O + NAD -> Acetyl-CoA + 4-Decenoyl Coenzyme A + Hydrogen Ion + NADH  (compartment x)
   Genes: 1962 and 3295 and 30

1035. RE1519X
   4-Decenoyl Coenzyme A + FAD <-> "2,4-Decadienoyl Coenzyme A" + FADH  (compartment x)
   Genes: 51 or 8310

1036. RE1516X
   FAD + Linoleoyl-CoA <-> "Trans,Cis,Cis-2,9,12-Octadecatrienoyl Coenzyme A" + FADH  (compartment x)
   Genes: 51 or 8310

1037. Enoyl Coenzyme A Hydratase
   "Trans,Cis,Cis-2,9,12-Octadecatrienoyl Coenzyme A" + H2O <-> (3S)-3-Hydroxylinoleoyl-CoA  (compartment x)
   Genes: 1962

1038. "Fatty Acid Beta Oxidation (C10:1->C10:2), Peroxisomal"
   4-Decenoyl Coenzyme A + Oxygen -> "2,4-Decadienoyl Coenzyme A" + Hydrogen peroxide  (compartment x)
   Genes: 51

1039. "Fatty Acid Beta Oxidation (C8:1->C6:1), Peroxisomal"
   CoA + H2O + NAD + Oxygen + 5-Octenoyl Coenzyme A -> Acetyl-CoA + Hydrogen peroxide + Hydrogen Ion + 3-Hexenoyl Coenzyme A + NADH  (compartment x)
   Genes: 51 and 1962 and 3295 and 30

1040. "Isomerization (C6:1), Peroxisomal"
   3-Hexenoyl Coenzyme A -> trans-2-Hexenoyl-CoA  (compartment x)
   Genes: 1962 or 10455

1041. "Fatty Acid Beta Oxidation (C6:1->C4:0), Peroxisomal"
   CoA + H2O + trans-2-Hexenoyl-CoA + NAD -> Acetyl-CoA + Butyryl-CoA + Hydrogen Ion + NADH  (compartment x)
   Genes: 1962 and 3295 and 30

1042. Esterification of Butyrylcoa to Butyrylcarnitine for Transport
   Butyryl-CoA + L-Carnitine <-> Butyrylcarnitine + CoA  (compartment x)
   Genes: 54677

1043. Acyl Coenzyme A Oxidase
   Butyryl-CoA + Oxygen -> Crotonoyl-CoA + Hydrogen peroxide  (compartment x)
   Genes: 8310 or 51

1044. Esterification of Of Hexanoylcoa for Transport into Cytosol
   L-Carnitine + Hexanoyl-CoA <-> Hexanoyl Carnitine + CoA  (compartment x)
   Genes: 54677

1045. "Fatty Acid Beta Oxidation (C6->C4), Peroxisomal"
   CoA + H2O + Hexanoyl-CoA + NAD + Oxygen -> Acetyl-CoA + Butyryl-CoA + Hydrogen peroxide + Hydrogen Ion + NADH  (compartment x)
   Genes: 51 and 1962 and 3295 and 30

1046. "Fatty Acid Beta Oxidation (C10:1->C8:0), Peroxisomal"
   CoA + (2E)-Decenoyl-CoA + H2O + NAD -> Acetyl-CoA + Hydrogen Ion + NADH + Octanoyl-CoA  (compartment x)
   Genes: 1962 and 3295 and 30

1047. Muscle_FAOXC15NADx
   H2O + NAD + 2-Hydroxyphytanoyl Coenzyme A -> Formyl-CoA + 2 Hydrogen Ion + NADH + Pristanic acid  (compartment x)
   Genes: 26061 and 224

1048. Beta Oxidation of Long Chain Fatty Acid
   5 CoA + 5 H2O + Gamma-linolenoyl-CoA + 5 NAD + 2 Oxygen -> 5 Acetyl-CoA + 2 Hydrogen peroxide + 5 Hydrogen Ion + 5 NADH + Octanoyl-CoA  (compartment x)
   Genes: (3295 and 30 and 51) or (30 and 51 and 1962) or (51 and 3295 and 30) or (51 and 30 and 1962)

1049. Acyl Coenzyme A Oxidase
   Gamma-linolenoyl-CoA + Oxygen -> "2E,6Z,9Z,12Z-Octadecatetraenoyl Coenzyme A" + Hydrogen peroxide  (compartment x)
   Genes: 8310 or 8309 or 51

1050. Enoyl Coenzyme A Hydratase
   "2E,6Z,9Z,12Z-Octadecatetraenoyl Coenzyme A" + H2O <-> "3(S)-Hydroxy-6Z,9Z,12Z-Octadecatrienoyl Coenzyme A"  (compartment x)
   Genes: 1962

1051. Beta Oxidation of Long Chain Fatty Acid
   CoA + "Docosa-4,7,10,13,16-pentaenoyl CoA" + H2O + NAD + Oxygen -> Acetyl-CoA + Hydrogen peroxide + Hydrogen Ion + NADH + "(5Z,8Z,11Z,14Z,17Z)-Icosapentaenoyl-CoA"  (compartment x)
   Genes: (51 and 3295 and 30) or (30 and 51 and 1962) or (51 and 30 and 1962) or (3295 and 30 and 51)

1052. "Fatty Acid Beta Oxidation (C22:5->C22:6), Peroxisomal"
   "Docosa-4,7,10,13,16-pentaenoyl CoA" + Oxygen -> "2,4,7,10,13,16-Docosahexenoyl Coenzyme A" + Hydrogen peroxide  (compartment x)
   Genes: 51

1053. Beta Oxidation of Long Chain Fatty Acid
   Adrenyl coenzyme A + CoA + H2O + NAD + Oxygen -> Acetyl-CoA + Arachidonyl-CoA + Hydrogen peroxide + Hydrogen Ion + NADH  (compartment x)
   Genes: (3295 and 30 and 51) or (51 and 30 and 1962) or (30 and 51 and 1962) or (51 and 3295 and 30)

1054. Fe3+ Reduction (Ascorbate)
   Ascorbic acid + 2 Fe3+ -> Dehydroascorbic acid + 2 Fe2+ + Hydrogen Ion  (extracellular space)
   Genes: 79901

1055. "Beta-Galactosidase, Lysosomal"
   F1Alpha + H2O -> Core 6 + D-Galactose  (compartment l)
   Genes: (5476 and 2720 and 2588 and 4758) or (5476 and 2720)

1056. "N-Acetylglucosaminidase, Lysosomal"
   Core 6 + H2O -> Tn Antigen + N-Acetyl-D-glucosamine  (compartment l)

1057. "Beta-1, 4 N-Acetylgalactosaminyltransferase"
   Galactosyl Glucosyl Ceramide + Uridine diphosphate-N-acetylgalactosamine -> Ganglioside GA2 (d18:1/12:0) + Hydrogen Ion + Uridine 5'-diphosphate  (Golgi apparatus)
   Genes: 2583

1058. "Beta-1, 3-Galactosyltransferase 4"
   Ganglioside GA2 (d18:1/12:0) + Uridine diphosphategalactose -> Ganglioside GA1 (d18:1/12:0) + Hydrogen Ion + Uridine 5'-diphosphate  (Golgi apparatus)
   Genes: 8705

1059. "CMP-N-Acetylneuraminate-Beta-Galactosamide-Alpha-2, 3-Sialyltransferase, Golgi Apparatus"
   Cytidine monophosphate N-acetylneuraminic acid + Ganglioside GA1 (d18:1/12:0) -> Cytidine monophosphate + Gm1B + Hydrogen Ion  (Golgi apparatus)
   Genes: 6483

1060. "Alpha-N-Acetylgalactosaminide Alpha-2, 6-Sialyltransferase 3"
   Cytidine monophosphate N-acetylneuraminic acid + Gm1B -> Cytidine monophosphate + N-Acetylneuraminosyl-D-Galactosyl-N-Acetyl-D-Galactosaminyl-(N-Acetylneuraminosyl)-D-Galactosyl-D-Glucosylceramide Dianion + Hydrogen Ion  (Golgi apparatus)
   Genes: 256435 or 30815 or 81849

1061. "Galnac Transferase, Golgi Apparatus"
   Protein-Linked Serine Or Threonine Residue (O-Glycosylation Site) + Uridine diphosphate-N-acetylgalactosamine -> Tn Antigen + Hydrogen Ion + Uridine 5'-diphosphate  (Golgi apparatus)
   Genes: 26290 or 79695 or 2589 or 50614 or 8693 or 55568 or 114805 or 11226 or 117248 or 11227 or 55568 or 2590 or 51809 or 26290 or 79623 or 63917 or 2591

1062. "N-Acetylgalactosamine 3-Beta-Galactosyltransferase, Golgi Apparatus"
   Tn Antigen + Uridine diphosphategalactose -> T-Antigen (Core 1) + Hydrogen Ion + Uridine 5'-diphosphate  (Golgi apparatus)
   Genes: 56913

1063. "Core 2 Acetylglucosaminyltransferase, Golgi Apparatus"
   T-Antigen (Core 1) + Uridine diphosphate-N-acetylglucosamine -> Core 2 + Hydrogen Ion + Uridine 5'-diphosphate  (Golgi apparatus)
   Genes: 9245 or 2650 or 51301

1064. "Alpha 1, 4-N-Acetylglucosaminyltransferase, Golgi Apparatus"
   Core 2 + Uridine diphosphate-N-acetylglucosamine -> "GlcNac-Alpha-1,4-Core 2" + Hydrogen Ion + Uridine 5'-diphosphate  (Golgi apparatus)
   Genes: 51146

1065. "Beta-Galactoside Alpha-2, 3-Sialyltransferase (Core 2)"
   Cytidine monophosphate N-acetylneuraminic acid + Core 2 -> Cytidine monophosphate + Hydrogen Ion + "Keratan Sulfate Ii Biosynthesis, Precursor 1"  (Golgi apparatus)
   Genes: 6484 or 6482 or 6483 or 6482

1066. "Beta-N-Acetylglucosaminylglycopeptide Beta-1, 4-Galactosyltransferase, Golgi"
   "Keratan Sulfate Ii Biosynthesis, Precursor 1" + Uridine diphosphategalactose -> Hydrogen Ion + "Keratan Sulfate Ii Biosynthesis, Precursor 2" + Uridine 5'-diphosphate  (Golgi apparatus)
   Genes: 8703 or 2683 or 8704 or 8704 or 9334

1067. "N-Acetyllactosaminide Beta-1, 3-N-Acetylglucosaminyltransferase, Golgi Apparatus"
   "Keratan Sulfate Ii Biosynthesis, Precursor 2" + Uridine diphosphate-N-acetylglucosamine -> Hydrogen Ion + "Keratan Sulfate Ii Biosynthesis, Precursor 3" + Uridine 5'-diphosphate  (Golgi apparatus)
   Genes: 11041 or 10678 or 93010 or 374907 or 374907 or 146712 or 10331 or 10678 or 79369

1068. "Beta-N-Acetylglucosaminylglycopeptide Beta-1, 4-Galactosyltransferase, Golgi"
   "Keratan Sulfate Ii Biosynthesis, Precursor 3" + Uridine diphosphategalactose -> Hydrogen Ion + "Keratan Sulfate Ii Biosynthesis, Precursor 4" + Uridine 5'-diphosphate  (Golgi apparatus)
   Genes: 8703 or 2683 or 8704 or 8704 or 9334

1069. "N-Acetyllactosaminide Beta-1, 3-N-Acetylglucosaminyltransferase, Golgi Apparatus"
   "Keratan Sulfate Ii Biosynthesis, Precursor 4" + Uridine diphosphate-N-acetylglucosamine -> Hydrogen Ion + "Keratan Sulfate Ii Biosynthesis, Precursor 5" + Uridine 5'-diphosphate  (Golgi apparatus)
   Genes: 79369 or 374907 or 11041 or 146712 or 374907 or 93010 or 10331 or 10678 or 10678

1070. "Galactose/N-Acetylglucosamine 6-O-Sulfotransferase, Golgi Apparatus"
   "Keratan Sulfate Ii Biosynthesis, Precursor 5" + Phosphoadenosine phosphosulfate -> Hydrogen Ion + "Keratan Sulfate Ii Biosynthesis, Precursor 6" + "Adenosine 3',5'-diphosphate"  (Golgi apparatus)
   Genes: 23563 or 9435 or 23563 or 10164 or 4166

1071. "Beta-N-Acetylglucosaminylglycopeptide Beta-1, 4-Galactosyltransferase, Golgi"
   "Keratan Sulfate Ii Biosynthesis, Precursor 6" + Uridine diphosphategalactose -> Hydrogen Ion + "Keratan Sulfate Ii Biosynthesis, Precursor 7" + Uridine 5'-diphosphate  (Golgi apparatus)
   Genes: 8703 or 2683 or 8704 or 8704 or 9334

1072. "N-Acetyllactosaminide Beta-1, 3-N-Acetylglucosaminyltransferase, Golgi Apparatus"
   "Keratan Sulfate Ii Biosynthesis, Precursor 7" + Uridine diphosphate-N-acetylglucosamine -> Hydrogen Ion + "Keratan Sulfate Ii Biosynthesis, Precursor 8" + Uridine 5'-diphosphate  (Golgi apparatus)
   Genes: 10331 or 11041 or 374907 or 10678 or 79369 or 374907 or 10678 or 93010 or 146712

1073. "Galactose/N-Acetylglucosamine 6-O-Sulfotransferase, Golgi Apparatus"
   "Keratan Sulfate Ii Biosynthesis, Precursor 8" + Phosphoadenosine phosphosulfate -> Hydrogen Ion + "Keratan Sulfate Ii Biosynthesis, Precursor 9" + "Adenosine 3',5'-diphosphate"  (Golgi apparatus)
   Genes: 23563 or 9435 or 23563 or 10164 or 4166

1074. "Beta-N-Acetylglucosaminylglycopeptide Beta-1, 4-Galactosyltransferase, Golgi"
   "Keratan Sulfate Ii Biosynthesis, Precursor 9" + Uridine diphosphategalactose -> Hydrogen Ion + "Keratan Sulfate Ii Biosynthesis, Precursor 10" + Uridine 5'-diphosphate  (Golgi apparatus)
   Genes: 9334 or 2683 or 8704 or 8704 or 8703

1075. "Galactose/N-Acetylglucosamine 6-O-Sulfotransferase, Golgi Apparatus"
   "Keratan Sulfate Ii Biosynthesis, Precursor 10" + Phosphoadenosine phosphosulfate -> Hydrogen Ion + Keratan Sulfate Ii (Core 2-Linked) + "Adenosine 3',5'-diphosphate"  (Golgi apparatus)
   Genes: 8534 or 9469

1076. "UDP-D-Galactose:D-Xylose Galactosyltransferase, Golgi Apparatus"
   Uridine diphosphategalactose + Xyl-L-Ser (Protein) -> Hydrogen Ion + Gal-Xyl-L-Ser (Protein) + Uridine 5'-diphosphate  (Golgi apparatus)
   Genes: 11285

1077. "UDP-D-Galactose:Galactosylxylose Galactosyltransferase, Golgi Apparatus"
   Gal-Xyl-L-Ser (Protein) + Uridine diphosphategalactose -> Hydrogen Ion + (Gal)2-Xyl-L-Ser (Protein) + Uridine 5'-diphosphate  (Golgi apparatus)
   Genes: 126792

1078. "UDP-D-Glucuronate:Galactosylgalactosylxylose Glucuronosyltransferase, Golgi Apparatus"
   (Gal)2-Xyl-L-Ser (Protein) + Uridine diphosphate glucuronic acid -> Chondroitin Sulfate/Heparan Sulfate Linkage Region (Glca-(Gal)2-Xyl-L-Ser (Protein)) + Hydrogen Ion + Uridine 5'-diphosphate  (Golgi apparatus)
   Genes: 27087 or 135152 or 27087 or 26229

1079. "UDPgal-Chondroitin Acetylgalactosaminyltransferase I, Golgi"
   Chondroitin Sulfate/Heparan Sulfate Linkage Region (Glca-(Gal)2-Xyl-L-Ser (Protein)) + Uridine diphosphate-N-acetylgalactosamine -> Chondroitin Sulfate Precursor (GalNac-Glca-(Gal)2-Xyl-L-Ser (Protein)) + Hydrogen Ion + Uridine 5'-diphosphate  (Golgi apparatus)
   Genes: 55790 or 55454

1080. "Chondroitin 6-Sulfotransferase, Golgi Apparatus"
   Chondroitin Sulfate Precursor (GalNac-Glca-(Gal)2-Xyl-L-Ser (Protein)) + 2 Phosphoadenosine phosphosulfate -> "Chondroitin Sulfate C (GalNac6S-Glca) And D (GlcNac6S-Glca2S), Precursor 1" + 2 Hydrogen Ion + 2 "Adenosine 3',5'-diphosphate"  (Golgi apparatus)
   Genes: 9469 or 56548

1081. "Chondroitin Glucuronyltransferase Ii, Golgi Apparatus"
   "Chondroitin Sulfate C (GalNac6S-Glca) And D (GlcNac6S-Glca2S), Precursor 1" + Uridine diphosphate glucuronic acid -> "Chondroitin Sulfate C (GalNac6S-Glca), Precursor 2" + Hydrogen Ion + Uridine 5'-diphosphate  (Golgi apparatus)
   Genes: 54480 or (79586 and 22856) or 337876

1082. "Uridine Diphosphoacetylgalactosamine-Chondroitin Acetylgalactosaminyltransferase Ii, Golgi"
   "Chondroitin Sulfate C (GalNac6S-Glca), Precursor 2" + Uridine diphosphate-N-acetylglucosamine -> "Chondroitin Sulfate C (GalNac6S-Glca), Precursor 3" + Hydrogen Ion + Uridine 5'-diphosphate  (Golgi apparatus)
   Genes: (79586 and 22856) or 337876 or 55454 or 55790

1083. "Chondroitin 6-Sulfotransferase, Golgi Apparatus"
   "Chondroitin Sulfate C (GalNac6S-Glca), Precursor 3" + Phosphoadenosine phosphosulfate -> Chondroitin Sulfate C (GalNac6S-Glca) Proteoglycan + Hydrogen Ion + "Adenosine 3',5'-diphosphate"  (Golgi apparatus)
   Genes: 9469 or 56548

1084. "Chondroitin 2-Sulfotransferase, Golgi"
   "Chondroitin Sulfate C (GalNac6S-Glca) And D (GlcNac6S-Glca2S), Precursor 1" + Phosphoadenosine phosphosulfate -> Chondroitin Sulfate D (GlcNac6S-Glca2S) Precursor 2 + Hydrogen Ion + "Adenosine 3',5'-diphosphate"  (Golgi apparatus)
   Genes: 10090

1085. "Chondroitin Glucuronyltransferase Ii, Golgi Apparatus"
   Chondroitin Sulfate D (GlcNac6S-Glca2S) Precursor 2 + Uridine diphosphate glucuronic acid -> "Chondroitin Sulfate D (GlcNac6S-Glca2S), Precursor 3" + Hydrogen Ion + Uridine 5'-diphosphate  (Golgi apparatus)
   Genes: 54480 or (79586 and 22856) or 337876

1086. "Uridine Diphosphoacetylgalactosamine-Chondroitin Acetylgalactosaminyltransferase Ii, Golgi"
   "Chondroitin Sulfate D (GlcNac6S-Glca2S), Precursor 3" + Uridine diphosphate-N-acetylglucosamine -> "Chondroitin Sulfate D (GlcNac6S-Glca2S), Precursor 4" + Hydrogen Ion + Uridine 5'-diphosphate  (Golgi apparatus)
   Genes: (79586 and 22856) or 337876 or 55454 or 55790

1087. "Chondroitin 6-Sulfotransferase, Golgi Apparatus"
   "Chondroitin Sulfate D (GlcNac6S-Glca2S), Precursor 4" + Phosphoadenosine phosphosulfate -> "Chondroitin Sulfate D (GlcNac6S-Glca2S), Precursor 5" + Hydrogen Ion + "Adenosine 3',5'-diphosphate"  (Golgi apparatus)
   Genes: 9469 or 56548

1088. "Chondroitin 2-Sulfotransferase, Golgi"
   "Chondroitin Sulfate D (GlcNac6S-Glca2S), Precursor 5" + Phosphoadenosine phosphosulfate -> Chondroitin Sulfate D (GlcNac6S-Glca2S) Proteoglycan + Hydrogen Ion + "Adenosine 3',5'-diphosphate"  (Golgi apparatus)
   Genes: 10090

1089. "Alpha-N-Acetylglucosaminyltransferase I, Golgi Apparatus"
   Chondroitin Sulfate/Heparan Sulfate Linkage Region (Glca-(Gal)2-Xyl-L-Ser (Protein)) + Uridine diphosphate-N-acetylglucosamine -> Hydrogen Ion + "Heparan Sulfate, Precursor 1" + Uridine 5'-diphosphate  (Golgi apparatus)
   Genes: 2137 or 2135

1090. Heparan Glucuronyltransferase Ii
   "Heparan Sulfate, Precursor 1" + Uridine diphosphate glucuronic acid -> Hydrogen Ion + "Heparan Sulfate, Precursor 2" + Uridine 5'-diphosphate  (Golgi apparatus)
   Genes: (2131 and 2132) or (2131 and 2132)

1091. Alpha-N-Acetylglucosaminyltransferase Ii
   "Heparan Sulfate, Precursor 2" + Uridine diphosphate-N-acetylglucosamine -> Hydrogen Ion + GlcNac-Glca-GlcNac-Glca-Gal-Gal-Xyl-L-Ser (Protein) + Uridine 5'-diphosphate  (Golgi apparatus)
   Genes: (2131 and 2132) or 2137 or (2131 and 2132) or 2134

1092. Heparan Glucuronyltransferase Ii
   GlcNac-Glca-GlcNac-Glca-Gal-Gal-Xyl-L-Ser (Protein) + Uridine diphosphate glucuronic acid -> Hydrogen Ion + Glca-GlcNac-Glca-GlcNac-Glca-Gal-Gal-Xyl-L-Ser (Protein) + Uridine 5'-diphosphate  (Golgi apparatus)
   Genes: (2131 and 2132) or (2131 and 2132)

1093. Alpha-N-Acetylglucosaminyltransferase Ii
   Glca-GlcNac-Glca-GlcNac-Glca-Gal-Gal-Xyl-L-Ser (Protein) + Uridine diphosphate-N-acetylglucosamine -> Hydrogen Ion + (GlcNac-Glca)2-GlcNac-Glca-Gal-Gal-Xyl-L-Ser (Protein) + Uridine 5'-diphosphate  (Golgi apparatus)
   Genes: (2131 and 2132) or 2137 or (2131 and 2132) or 2134

1094. Heparan Glucuronyltransferase Ii
   (GlcNac-Glca)2-GlcNac-Glca-Gal-Gal-Xyl-L-Ser (Protein) + Uridine diphosphate glucuronic acid -> Hydrogen Ion + Glca-(GlcNac-Glca)2-GlcNac-Glca-Gal-Gal-Xyl-L-Ser (Protein) + Uridine 5'-diphosphate  (Golgi apparatus)
   Genes: (2131 and 2132) or (2131 and 2132)

1095. Alpha-N-Acetylglucosaminyltransferase Ii
   Glca-(GlcNac-Glca)2-GlcNac-Glca-Gal-Gal-Xyl-L-Ser (Protein) + Uridine diphosphate-N-acetylglucosamine -> Hydrogen Ion + (GlcNac-Glca)3-GlcNac-Glca-Gal-Gal-Xyl-L-Ser (Protein) + Uridine 5'-diphosphate  (Golgi apparatus)
   Genes: (2131 and 2132) or 2137 or (2131 and 2132) or 2134

1096. Heparan Glucuronyltransferase Ii
   (GlcNac-Glca)3-GlcNac-Glca-Gal-Gal-Xyl-L-Ser (Protein) + Uridine diphosphate glucuronic acid -> Hydrogen Ion + Glca-(GlcNac-Glca)3-GlcNac-Glca-Gal-Gal-Xyl-L-Ser (Protein) + Uridine 5'-diphosphate  (Golgi apparatus)
   Genes: (2131 and 2132) or (2131 and 2132)

1097. Alpha-N-Acetylglucosaminyltransferase Ii
   Glca-(GlcNac-Glca)3-GlcNac-Glca-Gal-Gal-Xyl-L-Ser (Protein) + Uridine diphosphate-N-acetylglucosamine -> Hydrogen Ion + (GlcNac-Glca)4-GlcNac-Glca-Gal-Gal-Xyl-L-Ser (Protein) + Uridine 5'-diphosphate  (Golgi apparatus)
   Genes: (2131 and 2132) or 2137 or (2131 and 2132) or 2134

1098. GlcNac N-Deacetylase / N-Sulfotransferase
   4 H2O + (GlcNac-Glca)4-GlcNac-Glca-Gal-Gal-Xyl-L-Ser (Protein) + 4 Phosphoadenosine phosphosulfate -> 4 Acetic acid + 4 Hydrogen Ion + (Glcn2S-Glca)4-GlcNac-Glca-Gal-Gal-Xyl-L-Ser (Protein) + 4 "Adenosine 3',5'-diphosphate"  (Golgi apparatus)
   Genes: 64579 or 3340 or 9348 or 8509

1099. Heparosan-N-Sulfate-Glucuronate 5-Epimerase
   (Glcn2S-Glca)4-GlcNac-Glca-Gal-Gal-Xyl-L-Ser (Protein) -> (Glcn2S-Idoa-Glcn2S-Glca)2-GlcNac-Glca-Gal-Gal-Xyl-L-Ser (Protein)  (Golgi apparatus)
   Genes: 26035

1100. "Uronyl 2-Sulfotransferase, Golgi"
   (Glcn2S-Idoa-Glcn2S-Glca)2-GlcNac-Glca-Gal-Gal-Xyl-L-Ser (Protein) + 2 Phosphoadenosine phosphosulfate -> 2 Hydrogen Ion + Glcn2S-Idoa-Glcn2S-Glca2S-Glcn2S-Idoa2S-Glcn2S-Glca-GlcNac-Glca-Gal-Gal-Xyl-L-Ser (Protein) + 2 "Adenosine 3',5'-diphosphate"  (Golgi apparatus)
   Genes: 9653

1101. "Heparan Sulfate 6-Sulfotransferase, Golgi Apparatus"
   Glcn2S-Idoa-Glcn2S-Glca2S-Glcn2S-Idoa2S-Glcn2S-Glca-GlcNac-Glca-Gal-Gal-Xyl-L-Ser (Protein) + 3 Phosphoadenosine phosphosulfate -> 3 Hydrogen Ion + "Glcn2S-Idoa-Glcn2,6Dis-Glca2S-Glcn2,6Dis-Idoa2S-Glcn2,6Dis-Glca-GlcNac-Glca-Gal-Gal-Xyl-L-Ser (Protein)" + 3 "Adenosine 3',5'-diphosphate"  (Golgi apparatus)
   Genes: 266722 or 9394 or 90161 or 90161

1102. Heparin-Glucosamine 3-O-Sulfotransferase
   "Glcn2S-Idoa-Glcn2,6Dis-Glca2S-Glcn2,6Dis-Idoa2S-Glcn2,6Dis-Glca-GlcNac-Glca-Gal-Gal-Xyl-L-Ser (Protein)" + Phosphoadenosine phosphosulfate -> Hydrogen Ion + "Heparan Sulfate, Precursor 14" + "Adenosine 3',5'-diphosphate"  (Golgi apparatus)
   Genes: 9957 or 9951 or 222537

1103. Heparin-Glucosamine 3-O-Sulfotransferase
   "Heparan Sulfate, Precursor 14" + Phosphoadenosine phosphosulfate -> Hydrogen Ion + "Heparan Sulfate, Precursor 15" + "Adenosine 3',5'-diphosphate"  (Golgi apparatus)
   Genes: 9956 or 9951 or 222537

1104. Heparin-Glucosamine 3-O-Sulfotransferase
   "Heparan Sulfate, Precursor 15" + Phosphoadenosine phosphosulfate -> Hydrogen Ion + Heparan Sulfate Proteoglycan + "Adenosine 3',5'-diphosphate"  (Golgi apparatus)
   Genes: 9951 or 9955 or 9953 or 64711

1105. Glycogenin Self-Glucosylation
   8 Uridine diphosphate glucose -> "Primed Glycogenin (Glycogenin-8[1,4-Glc])" + 8 Hydrogen Ion + 8 Uridine 5'-diphosphate  (cytosol)
   Genes: (8908 and 2998) or (2998 and 2992) or (2997 and 2992) or (8908 and 2997)

1106. Glycogen Synthase (Ggn -> Glygn1)
   "Primed Glycogenin (Glycogenin-8[1,4-Glc])" + 3 Uridine diphosphate glucose -> "Glycogen, Structure 1 (Glycogenin-11[1,4-Glc])" + 3 Hydrogen Ion + 3 Uridine 5'-diphosphate  (cytosol)
   Genes: (8908 and 2997) or (2998 and 2992) or (2997 and 2992) or (8908 and 2998)

1107. "1, 4-Alpha-Glucan Branching Enzyme (Glygn1 -> Glygn2)"
   "Glycogen, Structure 1 (Glycogenin-11[1,4-Glc])" -> "Glycogen, Structure 2 (Glycogenin-1,6-{7[1,4-Glc], 4[1,4-Glc]})"  (cytosol)
   Genes: 2632

1108. Glycogen Phosphorylase (Glygn2 -> Dxtrn)
   "Glycogen, Structure 2 (Glycogenin-1,6-{7[1,4-Glc], 4[1,4-Glc]})" + 3 Phosphate -> "Phosphorylase-Limit Dextrin (Glycogenin-1,6{4[1,4-Glc], 4[1,4-Glc]})" + 3 Glucose 1-phosphate  (cytosol)
   Genes: 5834 or 5837 or 5836

1109. "Alpha-N-Acetylglucosaminidase, Lysosomal"
   H2O + "Heparan Sulfate, Degradation Product 3" -> N-Acetyl-D-glucosamine + "Heparan Sulfate, Degradation Product 4"  (compartment l)
   Genes: 4669

1110. "Alpha-L-Iduronidase, Lysosomal"
   H2O + "Heparan Sulfate, Degradation Product 4" -> "Heparan Sulfate, Degradation Product 5" + Iduronic acid  (compartment l)
   Genes: 3425

1111. "Alpha-N-Acetylglucosaminidase, Lysosomal"
   H2O + "Heparan Sulfate, Degradation Product 8" -> N-Acetyl-D-glucosamine + "Heparan Sulfate, Degradation Product 9"  (compartment l)
   Genes: 4669

1112. "Beta-Glucuronidase, Lysosomal"
   H2O + "Heparan Sulfate, Degradation Product 9" -> D-Glucuronic acid + "Heparan Sulfate, Degradation Product 10"  (compartment l)
   Genes: 2990

1113. "Alpha-N-Acetylglucosaminidase, Lysosomal"
   H2O + "Heparan Sulfate, Degradation Product 14" -> N-Acetyl-D-glucosamine + "Heparan Sulfate, Degradation Product 15"  (compartment l)
   Genes: 4669

1114. "Iduronate-2-Sulfatase, Lysosomal"
   H2O + "Heparan Sulfate, Degradation Product 15" -> Hydrogen Ion + "Heparan Sulfate, Degradation Product 16" + Sulfate  (compartment l)
   Genes: 3423 or 3423

1115. "Alpha-L-Iduronidase, Lysosomal"
   H2O + "Heparan Sulfate, Degradation Product 16" -> "Heparan Sulfate, Degradation Product 17" + Iduronic acid  (compartment l)
   Genes: 3425

1116. "Alpha-N-Acetylglucosaminidase, Lysosomal"
   H2O + "Heparan Sulfate, Degradation Product 20" -> N-Acetyl-D-glucosamine + "Idoa2S-Beta-1,4-GlcNac(3S)-Alpha-1,4-Glca-Beta-1,3-Gal-Beta-1,3-Gal-Beta-1,4-Xylose"  (compartment l)
   Genes: 4669

1117. "Iduronate-2-Sulfatase, Lysosomal"
   H2O + "Idoa2S-Beta-1,4-GlcNac(3S)-Alpha-1,4-Glca-Beta-1,3-Gal-Beta-1,3-Gal-Beta-1,4-Xylose" -> Hydrogen Ion + "Idoa-Beta-1,4-GlcNac(3S)-Alpha-1,4-Glca-Beta-1,3-Gal-Beta-1,3-Gal-Beta-1,4-Xylose" + Sulfate  (compartment l)
   Genes: 3423 or 3423

1118. "Alpha-L-Iduronidase, Lysosomal"
   H2O + "Idoa-Beta-1,4-GlcNac(3S)-Alpha-1,4-Glca-Beta-1,3-Gal-Beta-1,3-Gal-Beta-1,4-Xylose" -> "GlcNac(3S)-Alpha-1,4-Glca-Beta-1,3-Gal-Beta-1,3-Gal-Beta-1,4-Xylose" + Iduronic acid  (compartment l)
   Genes: 3425

1119. Glycerol Kinase
   ATP + Glycerol -> ADP + Glycerol 3-phosphate + Hydrogen Ion  (mitochondrion)
   Genes: 2710 or 2712 or 2710 or 2713

1120. Glycerophosphate Shuttle for Trasnfer of Reducing Equivalents
   FAD + Glycerol 3-phosphate -> Dihydroxyacetone phosphate + FADH  (mitochondrion)

1121. Mitochondrial Glycerol-3-Phosphate-Dehydrogenase
   Glycerol 3-phosphate + NAD -> Dihydroxyacetone phosphate + Hydrogen Ion + NADH  (mitochondrion)

1122. Carboxylic Acid Dissociation
   CO2 + H2O -> Hydrogen Ion + Hydrogen carbonate  (mitochondrion)
   Genes: 763 or 11238

1123. Hexokinase (D-Mannose:ATP)
   ATP + D-Mannose -> ADP + Hydrogen Ion + Mannose 6-phosphate  (cytosol)
   Genes: 3098 or 2645 or 3098 or 2645 or 3098 or 3099 or 3098 or 3098 or 3101 or 80201 or 2645

1124. Phosphomannomutase
   D-Mannose 1-phosphate <-> Mannose 6-phosphate  (cytosol)
   Genes: 5372 or 55276 or 5373

1125. "Homogentisate:Oxygen 1, 2-Oxidoreductase (Decyclizing)"
   Homogentisic acid + Oxygen -> Maleylacetoacetic acid + Hydrogen Ion  (cytosol)
   Genes: 3081

1126. Maleylacetoacetate Isomerase
   Maleylacetoacetic acid -> 4-Fumarylacetoacetic acid  (cytosol)
   Genes: 2954 or 2954 or 2954

1127. Fumarylacetoacetase
   4-Fumarylacetoacetic acid + H2O -> Acetoacetic acid + Fumaric acid + Hydrogen Ion  (cytosol)
   Genes: 2184

1128. Hydroxymethylglutaryl Coenzyme A Lyase
   3-Hydroxy-3-methylglutaryl-CoA -> Acetoacetic acid + Acetyl-CoA  (compartment x)
   Genes: 3155

1129. "Heparan Sulfate Proteoglycan Protease, Lysosomal (Endosome)"
   H2O + Heparan Sulfate Proteoglycan -> Protein-Linked Serine Residue (Glycosaminoglycan Attachment Site) + Heparan sulfate  (compartment l)

1130. Isocitrate Dehydrogenase (NADP+)
   Isocitric acid + NADP -> Oxoglutaric acid + CO2 + NADPH  (compartment x)
   Genes: 3417

1131. Lysosomal Acid Phosphorylase (CoA)
   CoA + H2O -> Dephospho-CoA + Phosphate  (compartment l)
   Genes: 53 or 55 or 51205 or 54

1132. "Lipase, Extracellular"
   Diglyceride + H2O -> Hydrogen Ion + 0.166 Palmitic acid + 0.166 Palmitoleic acid + Monoacylglycerol 2 + 0.166 Stearic acid + 0.333 Oleic acid + 0.166 Myristic acid  (extracellular space)
   Genes: 3990

1133. Uptake of Rtotal2
   ATP [cytosol] + CoA [cytosol] + 0.166 Palmitic acid [extracellular space] + 0.166 Palmitoleic acid [extracellular space] + 0.166 Stearic acid [extracellular space] + 0.333 Oleic acid [extracellular space] + 0.166 Myristic acid [extracellular space] -> AMP [cytosol] + 0.166 Palmitoleyl CoA [cytosol] + 0.333 Oleoyl-CoA [cytosol] + 0.166 Palmityl-CoA [cytosol] + Pyrophosphate [cytosol] + 0.166 Stearoyl-CoA [cytosol] + 0.166 Tetradecanoyl-CoA [cytosol]
   Genes: 10999

1134. Uptake of Rtotal
   ATP [cytosol] + CoA [cytosol] + 0.166 Palmitic acid [extracellular space] + 0.166 Palmitoleic acid [extracellular space] + 0.166 Stearic acid [extracellular space] + 0.333 Oleic acid [extracellular space] + 0.166 Myristic acid [extracellular space] -> AMP [cytosol] + 0.166 Palmitoleyl CoA [cytosol] + 0.333 Oleoyl-CoA [cytosol] + 0.166 Palmityl-CoA [cytosol] + Pyrophosphate [cytosol] + 0.166 Stearoyl-CoA [cytosol] + 0.166 Tetradecanoyl-CoA [cytosol]
   Genes: 10999

1135. "Lipase, Extracellular"
   H2O + Monoacylglycerol 2 -> Glycerol + Hydrogen Ion + 0.166 Palmitic acid + 0.166 Palmitoleic acid + 0.166 Stearic acid + 0.333 Oleic acid + 0.166 Myristic acid  (extracellular space)
   Genes: 3990

1136. Galactosylglycerol Galactohydrolase
   Galactosylglycerol + H2O <-> D-Galactose + Glycerol  (extracellular space)
   Genes: 2717

1137. "Transport of L-Lysine Oxidase, Peroxisomal"
   H2O + L-Lysine + Oxygen -> 2-Keto-6-aminocaproate + Hydrogen peroxide + Ammonia  (compartment x)

1138. Ppd2Cspp
   2-Keto-6-aminocaproate -> D-1-Piperideine-2-Carboxylic Acid + H2O  (compartment x)

1139. "Methylenetetrahydrofolate Dehydrogenase (NAD), Mitochondrial"
   "5,10-Methylene-THF" + NAD <-> "5,10-Methenyltetrahydrofolic acid" + NADH  (mitochondrion)
   Genes: 10797

1140. "Methylenetetrahydrofolate Dehydrogenase (NADP), Mitochondrial"
   "5,10-Methylene-THF" + NADP <-> "5,10-Methenyltetrahydrofolic acid" + NADPH  (mitochondrion)
   Genes: 25902 or 10797 or 4522

1141. Na+/K+ Exchanging ATPase
   ATP [cytosol] + H2O [cytosol] + Potassium [extracellular space] + Sodium [cytosol] -> ADP [cytosol] + Hydrogen Ion [cytosol] + Potassium [cytosol] + Sodium [extracellular space] + Phosphate [cytosol]
   Genes: (481 and 478) or (477 and 23439) or (483 and 476) or (481 and 480) or (482 and 478) or (482 and 476) or (482 and 477) or (481 and 476) or (23439 and 476) or (480 and 23439) or (481 and 477)

1142. "Nucleoside-Diphosphate Kinase (ATP:dCDP), Mitochondrial"
   ATP + dCDP -> ADP + dCTP  (mitochondrion)
   Genes: 4833

1143. "5'-Nucleotidase (dTMP), Mitochondrial"
   5-Thymidylic acid + H2O -> Phosphate + Thymidine  (mitochondrion)
   Genes: 56953

1144. "5'-Nucleotidase (AMP), Extracellular"
   AMP + H2O -> Adenosine + Phosphate  (extracellular space)
   Genes: 4907 or 30833

1145. "5'-Nucleotidase (AMP), Lysosomal"
   AMP + H2O -> Adenosine + Phosphate  (compartment l)
   Genes: 53 or 55 or 51205 or 54

1146. "3', 5'-Cyclic-Nucleotide Phosphodiesterase, Nucleus"
   Cyclic GMP + H2O -> Guanosine monophosphate + Hydrogen Ion  (nucleus)
   Genes: 5152

1147. "Deoxycytidine Deaminase, Nuclear"
   Deoxycytidine + H2O + Hydrogen Ion -> Deoxyuridine + Ammonia  (nucleus)
   Genes: 57379

1148. Prostaglandin E Synthase
   Prostaglandin H2 <-> Prostaglandin E2  (endoplasmic reticulum)
   Genes: 80142 or 80142 or 9536 or 80142 or 9536 or 80142

1149. Phosphatidylglycerol Phosphate Phosphatase (Homo Sapiens)
   H2O + Phosphatidyl Glycerol Phosphate -> Phosphatidylglycerol + Phosphate  (cytosol)
   Genes: 114971

1150. Cardiolipin Synthase (Homo Sapiens)
   Cytidine-5'-Diphosphate-Diacylglycerol + Phosphatidylglycerol -> Cardiolipin + Cytidine monophosphate + Hydrogen Ion  (cytosol)
   Genes: 54675

1151. Phospholipase A2
   H2O + Phosphatidylcholine -> Hydrogen Ion + 0.166 Palmitic acid + 0.166 Palmitoleic acid + 1-Acyl-Sn-Glycero-3-Phosphocholine + 0.166 Stearic acid + 0.333 Oleic acid + 0.166 Myristic acid  (extracellular space)
   Genes: 5322 or 5319 or 81579 or 64600 or 26279 or 5320 or 8399 or 30814

1152. Pantothenate Sodium Symporter Ii
   ATP [cytosol] + H2O [cytosol] + Sodium [extracellular space] + Pantothenic acid [extracellular space] -> ADP [cytosol] + Hydrogen Ion [cytosol] + Sodium [cytosol] + Phosphate [cytosol] + Pantothenic acid [cytosol]
   Genes: 8884

1153. Inorganic Diphosphatase
   H2O + Pyrophosphate -> Hydrogen Ion + 2 Phosphate  (mitochondrion)
   Genes: 27068 or 27068 or 27068 or 27068

1154. "Protoporphyrinogen Oxidase, Mitochondrial"
   3 Oxygen + 2 Protoporphyrinogen IX -> 6 H2O + 2 Protoporphyrin IX  (mitochondrion)
   Genes: 5498

1155. "Ferrochelatase, Mitochondrial"
   Fe2+ + Protoporphyrin IX -> 2 Hydrogen Ion + Heme  (mitochondrion)
   Genes: 2235 or 2235

1156. Peroxidase (Multiple Substrates)
   Hydrogen peroxide + Methanol -> Formaldehyde + 2 H2O  (compartment l)
   Genes: 4353

1157. "Retinol Dehydrogenase (11-Cis, NADPH)"
   NADP + 11-cis-Retinol -> Hydrogen Ion + NADPH + 11-cis-Retinaldehyde  (cytosol)
   Genes: 112724 or 145226 or 51109 or 57665 or 195814

1158. "Sphingomyelin Phosphodiesterase 3, Neutral Membrane (Neutral Sphingomyelinase Ii)"
   H2O + Sphingomyelin -> Phosphorylcholine + N-Acylsphingosine + Hydrogen Ion  (compartment l)
   Genes: 55512 or 55512 or 6609

1159. N-Acylsphingosine Amidohydrolase
   N-Acylsphingosine + H2O -> 0.166 Muscle_hdca + 0.166 Palmitoleic acid + 0.166 Muscle_ocdca + 0.333 Muscle_ocdcea + Sphingosine + 0.166 Muscle_ttdca  (compartment l)
   Genes: 427 or 427

1160. Steryl-Sulfatase
   Estrone sulfate + H2O -> Estrone + Hydrogen Ion + Sulfate  (cytosol)
   Genes: 412

1161. 4-Hydroxycinnamate Formation
   Hydroxyphenyllactic acid -> 4-Hydroxycinnamic acid + H2O  (mitochondrion)

1162. P-Coumaroyl Coenzyme A Formation
   4-Hydroxycinnamic acid + ATP + CoA -> AMP + P-Coumaroyl Coenzyme A + Pyrophosphate  (mitochondrion)

1163. 4-Hydroxybenzoyl Coenzyme A Formation
   CoA + P-Coumaroyl Coenzyme A + H2O + NAD -> 4-hydroxybenzoyl-CoA + Acetyl-CoA + Hydrogen Ion + NADH  (mitochondrion)

1164. 4-Hydroxybenzoate Formation
   4-hydroxybenzoyl-CoA + H2O -> 4-Hydroxybenzoic acid + CoA + Hydrogen Ion  (mitochondrion)

1165. Hydroxybenzoate Decaprenyltransferase
   4-Hydroxybenzoic acid + All Trans Decaprenyl Diphosphate -> 3-Decaprenyl-4-Hydroxybenzoate + Pyrophosphate  (mitochondrion)
   Genes: 27235

1166. "Alpha, Alpha-Trehalase"
   H2O + Trehalose -> 2 D-Glucose  (cytosol)
   Genes: 80162 or 11181

1167. "L-Tryptophan:Oxygen 2, 3-Oxidoreductase (Decyclizing)"
   Oxygen + L-Tryptophan -> L-Formylkynurenine  (cytosol)
   Genes: 6999 or 169355 or 3620

1168. N-Formyl-L-Kynurenine Amidohydrolase
   L-Formylkynurenine + H2O -> L-Kynurenine + Formic acid + Hydrogen Ion  (cytosol)
   Genes: 125061

1169. Tyrosine:Dopa Oxidase
   Oxygen + 2 L-Tyrosine -> 2 L-Dopa  (cytosol)
   Genes: 7299

1170. "UDP-Glucuronosyltransferase 1-10 Precursor, Microsomal (13-Cis)"
   13-cis-Retinoic acid + Uridine diphosphate glucuronic acid -> 13-Cis-Retinoyl Glucuronide + Uridine 5'-diphosphate  (endoplasmic reticulum)
   Genes: 54576 or 54575 or 54600 or 10720 or 7367 or 7363 or 54578 or 54657 or 54659 or 54579 or 7365 or 7366 or 54490 or 54577 or 54658

1171. Very-Long-Chain-Fatty-Acid Coenzyme A Ligase
   ATP + CoA + "3a,7a,12a-Trihydroxy-5b-cholestanoic acid" -> AMP + "(25R)-3alpha,7alpha,12alpha-Trihydroxy-5beta-cholestan-26-oyl-CoA" + Pyrophosphate  (compartment x)
   Genes: 11001

1172. Alpha-Methylacyl Coenzyme A Racemase
   "(25S)-3alpha,7alpha,12alpha-Trihydroxy-5beta-cholestan-26-oyl-CoA" <-> "(25R)-3alpha,7alpha,12alpha-Trihydroxy-5beta-cholestan-26-oyl-CoA"  (compartment x)
   Genes: 23600

1173. Xanthine Oxidase
   H2O + Hypoxanthine + Oxygen -> Hydrogen peroxide + Xanthine  (compartment x)
   Genes: 7498

1174. "Xanthine Dehydrogenase, Peroxisomal"
   H2O + NAD + Xanthine -> Hydrogen Ion + NADH + Uric acid  (compartment x)
   Genes: 7498

1175. "Xanthine Oxidase, Peroxisomal"
   H2O + Oxygen + Xanthine -> Hydrogen peroxide + Uric acid  (compartment x)
   Genes: 7498

1176. ATP Pyrophosphohydrolase
   ADP + H2O -> AMP + Hydrogen Ion + Phosphate  (cytosol)
   Genes: 953 or 956 or 377841

1177. Adenosine 5-Monophosphate Phosphohydrolase
   AMP + H2O -> Adenosine + Phosphate  (mitochondrion)
   Genes: 22978 or 84618 or 51251 or 30833 or 4907 or 93034 or 56953 or 100526794

1178. "Adenosine Kinase, Mitochondrial"
   Adenosine + ATP -> ADP + AMP + Hydrogen Ion  (mitochondrion)

1179. AMP:Pyrophosphate Phosphoribosyltransferase
   AMP + Pyrophosphate <-> Adenine + Phosphoribosyl pyrophosphate  (extracellular space)
   Genes: 3251 and 353

1180. UDP-N-Acetyl-D-Glucosamine 2-Epimerase
   H2O + Uridine diphosphate-N-acetylglucosamine -> N-Acetylmannosamine + Hydrogen Ion + Uridine 5'-diphosphate  (endoplasmic reticulum)
   Genes: 10020

1181. "L-Arginine, NADPH:Oxygen Oxidoreductase (Nitric-Oxide-Forming)"
   L-Arginine + 2 NADPH + 2 Oxygen -> Citrulline + 2 H2O + 2 NADP + Nitric oxide  (cytosol)
   Genes: 4843 or 4842 or 4846

1182. Farnesyl-Diphosphate:Farnesyl-Diphosphate Farnesyltransferase
   2 Farnesyl pyrophosphate <-> Presqualene diphosphate + Pyrophosphate  (endoplasmic reticulum)
   Genes: 2222

1183. Palmitoyl Coenzyme A:L-Carnitine O-Palmitoyltransferase
   Malonylcarnitine + CoA -> L-Carnitine + Hydrogen Ion + Malonyl-CoA  (compartment x)
   Genes: 1374 and 1376

1184. Palmitoyl Coenzyme A:L-Carnitine O-Palmitoyltransferase
   L-Carnitine + Palmityl-CoA <-> CoA + L-Palmitoylcarnitine  (compartment x)
   Genes: 1374 and 1376

1185. Palmitoyl Coenzyme A:L-Carnitine O-Palmitoyltransferase
   L-Carnitine + Linoleoyl-CoA -> CoA + Linoleyl carnitine  (compartment x)
   Genes: 1374 and 1376

1186. Production of Adipoyl Carnitine
   Adipoyl Coenzyme A + L-Carnitine <-> Adipoyl Carnitine + CoA  (compartment x)
   Genes: 54677

1187. Production of Dodecanedioyl Carnitine
   Dodecanedioyl Coenzyme A + L-Carnitine <-> Dodecanedioyl Carnitine + CoA  (compartment x)
   Genes: 54677

1188. Production of Sebacoyl Carnitine
   L-Carnitine + Sebacoyl Coenzyme A <-> Sebacoyl Carnitine + CoA  (compartment x)
   Genes: 54677

1189. Production of Suberyl Carnitine
   L-Carnitine + Suberyl Coenzyme A <-> Suberyl Carnitine + CoA  (compartment x)
   Genes: 54677

1190. Production of Succinyl Carnitine
   L-Carnitine + Succinyl-CoA <-> Succinyl Carnitine + CoA  (compartment x)
   Genes: 54677

1191. Palmitoyl Coenzyme A:L-Carnitine O-Palmitoyltransferase
   L-Carnitine + Palmityl-CoA <-> CoA + L-Palmitoylcarnitine  (endoplasmic reticulum)
   Genes: 1374 and 1376

1192. Palmitoyl Coenzyme A:L-Carnitine O-Palmitoyltransferase
   L-Carnitine + Linoleoyl-CoA -> CoA + Linoleyl carnitine  (endoplasmic reticulum)
   Genes: 1374 and 1376

1193. 3-Hydroxyisobutyryl Coenzyme A Hydrolase
   3-Hydroxypropionyl-CoA + H2O -> Hydroxypropionic acid + CoA + Hydrogen Ion  (mitochondrion)
   Genes: 26275

1194. 3-Hydroxypropanoate:NAD+ Oxidoreductase
   Hydroxypropionic acid + NAD -> Hydrogen Ion + Malonic semialdehyde + NADH  (mitochondrion)

1195. "Methylmalonate-Semialdehyde Dehydrogenase (Malonic Semialdehyde), Mitochondrial"
   CoA + Malonic semialdehyde + NAD -> Acetyl-CoA + CO2 + NADH  (mitochondrion)
   Genes: 4329

1196. Long-Chain-Fatty-Acid---Coa Ligase
   Arachidonic acid + ATP + CoA -> AMP + Arachidonyl-CoA + Pyrophosphate  (endoplasmic reticulum)
   Genes: 2182 or 2181 or 81616 or 11001 or 2180 or 23305 or 51703

1197. Palmitoyl Coenzyme A:L-Carnitine O-Palmitoyltransferase
   Arachidonyl-CoA + L-Carnitine <-> C20:4 Carnitine + CoA  (endoplasmic reticulum)
   Genes: 1374 and 1376

1198. Diamine N-Acetyltransferase
   ATP + Gluconic acid -> 6-Phosphogluconic acid + ADP + Hydrogen Ion  (cytosol)